Oribacterium_sp._P6A1_[OrispP6A1_FD]-draft (thh32/MiMiC2): formaldehyde assimilation III (dihydroxyacetone cycle)
Organism: Oribacterium sp. P6A1
12 reactions and 6 genes.

1. ATP:3-phospho-D-glycerate 1-phosphotransferase (rxn01100_c0), EC 2.7.2.3
   ATP + 3-Phosphoglycerate <=> ADP + 1,3-Bisphospho-D-glycerate  (cytosol)
   Genes: scaffold00002_220966_222168
   KEGG R01512; MetaNetX MNXR102538

2. D-Glyceraldehyde-3-phosphate:NAD+ oxidoreductase(phosphorylating) (rxn00781_c0), EC 1.2.1.12
   Phosphate + NAD + Glyceraldehyde3-phosphate <=> H+ + NADH + 1,3-Bisphospho-D-glycerate  (cytosol)
   Genes: scaffold00002_219717_220718 or scaffold00017_2524_1526
   KEGG R01061; MetaNetX MNXR100040

3. D-Fructose 6-phosphate:D-glyceraldehyde-3-phosphate glycolaldehyde transferase (rxn00785_c0), EC 2.2.1.1
   D-fructose-6-phosphate + Glyceraldehyde3-phosphate <=> D-Xylulose5-phosphate + D-Erythrose4-phosphate  (cytosol)
   Genes: scaffold00001_269354_268443
   KEGG R01067; MetaNetX MNXR106812

4. Sedoheptulose-7-phosphate:D-glyceraldehyde-3-phosphate glycolaldehyde transferase (rxn01200_c0), EC 2.2.1.1
   Glyceraldehyde3-phosphate + Sedoheptulose7-phosphate <=> ribose-5-phosphate + D-Xylulose5-phosphate  (cytosol)
   Genes: scaffold00001_269354_268443
   MetaNetX MNXR107105

5. sedoheptulose-7-phosphate:D-glyceraldehyde-3-phosphate glycolaldehydetransferase (rxn04443_c0), EC 2.2.1.1
   ribose-5-phosphate + Aminofructose 6-phosphate <=> Sedoheptulose7-phosphate + Iminoerythrose 4-phosphate  (cytosol)
   Genes: scaffold00001_269354_268443
   MetaNetX MNXR110376

6. sedoheptulose-7-phosphate:D-glyceraldehyde-3-phosphate glyceronetransferase (rxn01333_c0), EC 2.2.1.2
   Glyceraldehyde3-phosphate + Sedoheptulose7-phosphate <=> D-fructose-6-phosphate + D-Erythrose4-phosphate  (cytosol)
   Genes: scaffold00001_251512_250874 or scaffold00001_270992_270360
   KEGG R08575; MetaNetX MNXR112107

7. beta-D-Fructose 6-phosphate:D-glyceraldehyde-3-phosphate glycolaldehyde transferase (rxn15271_c0), EC 2.2.1.1
   Glyceraldehyde3-phosphate + 6-O-phosphonato-beta-D-fructofuranose <=> D-Xylulose5-phosphate + D-Erythrose4-phosphate  (cytosol)
   Genes: scaffold00001_269354_268443

8. D-xylulose-5-phosphate:thiamin diphosphate glycolaldehydetransferase (rxn04676_c0), EC 2.2.1.1
   TPP + D-Xylulose5-phosphate <=> Glyceraldehyde3-phosphate + 2-(1,2-Dihydroxyethyl)-TPP  (cytosol)
   Genes: scaffold00001_269354_268443
   KEGG R06861; MetaNetX MNXR110598

9. Sedoheptulose-7-phosphate:D-glyceraldehyde-3-phosphate glycolaldehyde transferase (rxn15228_c0), EC 2.2.1.1
   Glyceraldehyde3-phosphate + Sedoheptulose7-phosphate <=> D-Xylulose5-phosphate + alpha-D-Ribose 5-phosphate  (cytosol)
   Genes: scaffold00001_269354_268443

10. sedoheptulose-7-phosphate:D-glyceraldehyde-3-phosphate glycolaldehydetransferase (rxn15630_c0), EC 2.2.1.1
   Aminofructose 6-phosphate + alpha-D-Ribose 5-phosphate <=> Sedoheptulose7-phosphate + Iminoerythrose 4-phosphate  (cytosol)
   Genes: scaffold00001_269354_268443

11. D-Sedoheptulose-7-phosphate:thiamin diphosphate glycolaldehydetransferase (rxn04678_c0), EC 2.2.1.1
   TPP + Sedoheptulose7-phosphate <=> ribose-5-phosphate + 2-(1,2-Dihydroxyethyl)-TPP  (cytosol)
   Genes: scaffold00001_269354_268443
   MetaNetX MNXR110600

12. D-Sedoheptulose-7-phosphate:thiamin diphosphate glycolaldehydetransferase (rxn15640_c0), EC 2.2.1.1
   TPP + Sedoheptulose7-phosphate <=> 2-(1,2-Dihydroxyethyl)-TPP + alpha-D-Ribose 5-phosphate  (cytosol)
   Genes: scaffold00001_269354_268443